iAF1260 (vmspereira/MEWpy): Histidine Metabolism
Organism: Escherichia coli str. K-12 substr. MG1655
10 reactions and 9 genes.

reaction | equation | compartment | EC | gene rule | PMID
phosphoribosylpyrophosphate synthetase | alpha D Ribose 5 phosphate + ATP <-> AMP + H + 5 Phospho alpha D ribose 1 diphosphate | cytosol | 2.7.6.1 | prs [b1207] | -
ATP phosphoribosyltransferase | ATP + 5 Phospho alpha D ribose 1 diphosphate -> Diphosphate + 1 5 Phosphoribosyl ATP | cytosol | 2.4.2.17 | hisG [b2019] | -
phosphoribosyl ATP pyrophosphatase | H2O + 1 5 Phosphoribosyl ATP -> Diphosphate + 1 5 Phosphoribosyl AMP + H | cytosol | 3.6.1.31 | hisI [b2026] | -
phosphoribosyl AMP cyclohydrolase | 1 5 Phosphoribosyl AMP + H2O -> 1 5 Phosphoribosyl 5 5 phosphoribosylamino methylideneaminoimidazole 4 carboxamide | cytosol | 3.5.4.19 | hisI [b2026] | -
1 5 phosphoribosyl 5 5 phosphoribosylamino methylideneamino imidazole 4 carboxamide isomerase | 1 5 Phosphoribosyl 5 5 phosphoribosylamino methylideneaminoimidazole 4 carboxamide <-> 5 5 phospho 1 deoxyribulos 1 ylamino methylideneamino 1 5 phosphoribosyl imidazole 4 carboxamide | cytosol | 5.3.1.16 | hisA [b2024] | -
Imidazole glycerol 3 phosphate synthase | L Glutamine + 5 5 phospho 1 deoxyribulos 1 ylamino methylideneamino 1 5 phosphoribosyl imidazole 4 carboxamide -> L Glutamate + 5 Amino 1 5 Phospho D ribosyl imidazole 4 carboxamide + H + D erythro 1 Imidazol 4 yl glycerol 3 phosphate | cytosol | 2.4.2.-, 4.1.3.-, 4.3.2. | hisH [b2023] and hisF [b2025] | -
imidazoleglycerol phosphate dehydratase | D erythro 1 Imidazol 4 yl glycerol 3 phosphate -> 3 Imidazol 4 yl 2 oxopropyl phosphate + H2O | cytosol | 4.2.1.19 | hisB [b2022] | -
histidinol phosphate transaminase | L Glutamate + 3 Imidazol 4 yl 2 oxopropyl phosphate -> L Histidinol phosphate + 2 Oxoglutarate | cytosol | 2.6.1.9 | hisC [b2021] | -
histidinol phosphatase | L Histidinol phosphate + H2O -> L Histidinol + Phosphate | cytosol | 3.1.3.15 | hisB [b2022] | -
histidinol dehydrogenase | L Histidinol + 2 Nicotinamide adenine dinucleotide + H2O -> 3 H + 2 Nicotinamide adenine dinucleotide reduced + L Histidine | cytosol | 1.1.1.23 | hisD [b2020] | -

Genes: hisI, hisA, hisB, hisH, hisF, prs, hisD, hisG, hisC